Path2Models BMID000000141581: Pyruvate metabolism
Organism: Methanothermobacter thermautotrophicus (strain ATCC 29096 / DSM 1053 / JCM 10044 / NBRC 100330 / Delta H)
27 reactions and 32 genes.
The model assigns no subsystems; reactions are grouped by the KEGG pathway of their KEGG reaction, so a group may be only a fragment of its pathway. Arrows are two-way because the pipeline did not curate directions.

1. Acetyl-CoA:acetyl-CoA C-acetyltransferase (MNXR341_i), EC 2.3.1.16, 2.3.1.9
   CoA + acetoacetyl-CoA(4-) ⇌ 2 acetyl-CoA(4-)  (intracellular)
   Genes: MTH_RS03725 [MTH793]

2. pyruvate:ferredoxin 2-oxidoreductase (CoA-acetylating) (MNXR56605_i), EC 1.2.7.-, 1.2.7.1
   H(+) + CO(2) + reduced ferredoxin + acetyl-CoA(4-) ⇌ CoA + oxidized ferredoxin + pyruvate  (intracellular)
   Genes: porB [MTH1738] or porA [MTH1739] or porC [MTH1740] or MTH_RS07890 [MTH1648]

3. Pyruvate:carbon-dioxide ligase (ADP-forming) (MNXR4112_i), EC 6.4.1.1
   pyruvate + ATP + bicarbonate ⇌ H(+) + oxaloacetate + ADP + phosphate  (intracellular)
   Genes: oadA [MTH1107]

4. (S)-malate:NAD+ oxidoreductase (MNXR3464_i), EC 1.1.1.299, 1.1.1.37, 1.1.1.38
   H(+) + NADH(2-) + oxaloacetate ⇌ NAD(+) + (S)-malate  (intracellular)
   Genes: MTH_RS00860 [MTH188]

5. (S)-malate hydro-lyase (fumarate-forming) (MNXR2338_i), EC 4.2.1.2
   H2O + fumarate(2-) ⇌ (S)-malate  (intracellular)
   Genes: MTH_RS05295 [MTH1115] or MTH_RS08315 [MTH1735] or MTH_RS09170 [MTH1910] or MTH_RS04555 [MTH963]

6. (S)-malate:NADP+ oxidoreductase (MNXR3468_i), EC 1.1.1.299, 1.1.1.82
   H(+) + oxaloacetate + NADPH ⇌ NADP(+) + (S)-malate  (intracellular)
   Genes: MTH_RS00860 [MTH188]

7. enzyme N6-(dihydrolipoyl)lysine:NAD+ oxidoreductase (MNXR60456_i), EC 1.8.1.4
   H(+) + NADH(2-) + Enzyme N6-(lipoyl)lysine ⇌ dihydrolipoylprotein + NAD(+)  (intracellular)
   Genes: MTH_RS07890 [MTH1648] or MTH_RS04885 [MTH1032] or MTH_RS04890 [MTH1033] or korB [MTH1034] or MTH_RS04900 [MTH1035] or MTH_RS02490 [MTH536] or MTH_RS02495 [MTH537] or porB [MTH1738] or porA [MTH1739] or porC [MTH1740]

8. acetyl-CoA:enzyme N6-(dihydrolipoyl)lysine S-acetyltransferase (MNXR15075_i), EC 2.3.1.12
   dihydrolipoylprotein + acetyl-CoA(4-) ⇌ CoA + [Dihydrolipoyllysine-residue acetyltransferase] S-acetyldihydrolipoyllysine  (intracellular)
   Genes: MTH_RS07890 [MTH1648] or porB [MTH1738] or porA [MTH1739] or porC [MTH1740]

9. R03270 (MNXR59470_i), EC 1.2.4.1
   H(+) + [Dihydrolipoyllysine-residue acetyltransferase] S-acetyldihydrolipoyllysine + Thiamine diphosphate ⇌ 2-Hydroxyethyl-ThPP + Enzyme N6-(lipoyl)lysine  (intracellular)
   Genes: MTH_RS07890 [MTH1648] or porB [MTH1738] or porA [MTH1739] or porC [MTH1740]

10. pyruvate:thiamin diphosphate acetaldehydetransferase (decarboxylating) (MNXR59103_i), EC 1.2.4.1, 2.2.1.6, 4.1.1.1
   H(+) + H(+) + pyruvate + Thiamine diphosphate ⇌ CO(2) + 2-Hydroxyethyl-ThPP  (intracellular)
   Genes: ilvN [MTH1443] or MTH_RS06905 [MTH1444] or MTH_RS07675 [MTH1602] or MTH_RS02215 [MTH476] or MTH_RS07890 [MTH1648] or porB [MTH1738] or porA [MTH1739] or porC [MTH1740]

11. phosphate:oxaloacetate carboxy-lyase (adding phosphate;phosphoenolpyruvate-forming) (MNXR4381_i), EC 4.1.1.31
   H(+) + oxaloacetate + phosphate ⇌ CO(2) + H2O + phosphoenolpyruvate  (intracellular)
   Genes: ppcA [MTH943]

12. ATP:oxaloacetate carboxy-lyase (transphosphorylating;phosphoenolpyruvate-forming) (MNXR4383_i), EC 4.1.1.49
   CO(2) + ADP + phosphoenolpyruvate ⇌ ATP + oxaloacetate  (intracellular)
   Genes: ppcA [MTH943]

13. GTP:oxaloacetate carboxy-lyase (adding GTP;phosphoenolpyruvate-forming) (MNXR55831_i), EC 4.1.1.32
   H(+) + oxaloacetate + GTP ⇌ CO(2) + GDP(2-) + phosphoenolpyruvate  (intracellular)
   Genes: ppcA [MTH943]

14. ITP:oxaloacetate carboxy-lyase (adding ITP; phosphoenolpyruvate-forming) (MNXR57656_i), EC 4.1.1.32, 4.1.1.49
   H(+) + CO(2) + phosphoenolpyruvate + IDP ⇌ ITP(3-) + oxaloacetate  (intracellular)
   Genes: ppcA [MTH943]

15. oxaloacetate carboxy-lyase (pyruvate-forming) (MNXR3932_i), EC 1.1.1.38, 1.1.1.40, 4.1.1.-, 4.1.1.3
   H(+) + oxaloacetate ⇌ CO(2) + pyruvate  (intracellular)
   Genes: oadA [MTH1107]

16. ATP:pyruvate,water phosphotransferase (MNXR4414_i), EC 2.7.9.2
   H2O + pyruvate + ATP ⇌ 2 H(+) + AMP + phosphoenolpyruvate + phosphate  (intracellular)
   Genes: ppsA [MTH1118]

17. ATP:pyruvate 2-O-phosphotransferase (MNXR4545_i), EC 2.7.1.40
   pyruvate + ATP ⇌ H(+) + ADP + phosphoenolpyruvate  (intracellular)
   Genes: ndk [MTH258] or ppsA [MTH1118]

18. NTP:pyruvate O2-phosphotransferase (MNXR15015_i), EC 2.7.1.40
   pyruvate + ribonucleoside triphosphate ⇌ ribonucleoside diphosphate + phosphoenolpyruvate  (intracellular)
   Genes: ppsA [MTH1118]

19. Acetyl-CoA:formate C-acetyltransferase (MNXR4175_i), EC 1.97.1.4, 2.3.1.54
   CoA + pyruvate ⇌ acetyl-CoA(4-) + formate  (intracellular)
   Genes: MTH_RS07890 [MTH1648] or porB [MTH1738] or porA [MTH1739] or porC [MTH1740]

20. acetyl-CoA:3-methyl-2-oxobutanoate C-acetyltransferase (thioester-hydrolysing, carboxymethyl-forming) (MNXR3135_i), EC 2.3.3.13, 4.1.3.12
   H2O + acetyl-CoA(4-) + 3-methyl-2-oxobutanoate ⇌ H(+) + CoA + (2S)-2-isopropylmalate(2-)  (intracellular)
   Genes: MTH_RS07070 [MTH1481]

21. acetyl-CoA:2-oxoglutarate C-acetyltransferase (thioester-hydrolysing, carboxymethyl forming) (MNXR2925_i), EC 2.3.3.14, 4.1.3.21
   H2O + 2-oxoglutarate + acetyl-CoA(4-) ⇌ H(+) + (2R)-homocitrate + CoA  (intracellular)
   Genes: MTH_RS07810 [MTH1630]

22. acetyl adenylate:CoA acetyltransferase (MNXR56276_i), EC 6.2.1.1
   H(+) + AMP + acetyl-CoA(4-) ⇌ CoA + acetyl AMP  (intracellular)
   Genes: acs [MTH217] or MTH_RS03285 [MTH701]

23. ATP:acetate adenylyltransferase (MNXR56306_i), EC 6.2.1.1
   H(+) + acetate + ATP ⇌ diphosphate(3-) + acetyl AMP  (intracellular)
   Genes: acs [MTH217] or MTH_RS03285 [MTH701]

24. Acetyl-CoA:carbon-dioxide ligase (ADP-forming) (MNXR358_i), EC 6.4.1.2
   H(+) + malonyl-CoA(5-) + ADP + phosphate ⇌ acetyl-CoA(4-) + ATP + bicarbonate  (intracellular)
   Genes: MTH_RS09205 [MTH1917]

25. Acetate:CoA ligase (ADP-forming) (MNXR9724_i), EC 6.2.1.13
   CoA + acetate + ATP ⇌ acetyl-CoA(4-) + ADP + phosphate  (intracellular)
   Genes: acs [MTH217] or MTH_RS03285 [MTH701]

26. (R)-S-Lactoylglutathione methylglyoxal-lyase (isomerizing) (MNXR3231_i), EC 4.4.1.5
   methylglyoxal + glutathione ⇌ (R)-S-lactoylglutathionate(1-)  (intracellular)
   Genes: MTH_RS03550 [MTH758]

27. Succinate:ubiquinone oxidoreductase (MNXR35686_i), EC 1.3.5.1
   succinate(2-) + Ubiquinone ⇌ Ubiquinol + fumarate(2-)  (intracellular)
   Genes: tfrA [MTH1502] or tfrB [MTH1850]

Genes: MTH_RS07890, MTH_RS04885, MTH_RS04890, korB, MTH_RS04900, MTH_RS02490, MTH_RS02495, porB, porA, porC, MTH_RS05295, MTH_RS08315, MTH_RS09170, MTH_RS04555, MTH_RS00860, oadA, MTH_RS03725, MTH_RS07070, MTH_RS07810, ppcA, ppsA, MTH_RS03550, acs, MTH_RS03285, MTH_RS09205, ilvN, MTH_RS06905, MTH_RS07675, MTH_RS02215, ndk, tfrA, tfrB